Exchange and demand reactions in an organism or community that the file does not name
Subsystem of SRR9205772.asm1 (Gibbons-Lab/2021_microbiome_course_data), a genome-scale metabolic model of an organism or community that the file does not name. It holds 239 reactions.

Boundary reactions, cytosol, leaves the system: P-Cresol; 4-Hydroxy-benzyl alcohol; Aminoacetaldehyde; S-Adenosyl-4-methylthio-2-oxobutanoate; Lipoate (protein bound); Siroheme.
Boundary reactions, extracellular space, both ways: (S)-Propane-1,2-diol; 2,5-diketo-D-gluconate; 2-Aminoethylphosphonate; 2-Dehydro-D-gluconate; N 2 methyl 3 5 dinitrophenyl 4 methyl 3 5 dinitroaniline; 2 methyl butanoic acid; 2 methylpropanoic acid; 2-Phosphoglycolate; N N bis 3 5 dinitrotolyl amine; 3 AMP; 3 CMP; Guanosine 3 phosphate; 3-Methylbutanoic acid; 3 methylbutanoic acid; 3 UMP; 4-Aminobutanal; 4-Amino-5-hydroxymethyl-2-methylpyrimidine; Trans 4 Hydroxy L proline; 4 Oxopentanoate; 5-Dehydro-D-gluconate; 5'-deoxyribose; 5-Methylthio-D-ribose; L-alanine-D-glutamate-meso-2,6-diaminoheptanedioate; L-alanine-L-glutamate; Alpha L Arabinan; L-Cysteate; 3 hydroxyheptanoic acid; 3 Hydroxy 10 phenyldecanoic acid; 3 Hydroxy 7 phenylheptanoic acid; 3 Hydroxy 6 phenylhexanoic acid; 3 Hydroxy 9 phenylnonanoic acid; 3 Hydroxy 8 phenyloctanoic acid; 3 Hydroxy 5 phenylpentanoic acic; 4-aminobenzoate-glutamate; L Arabinitol; Acetaldehyde; N-Acetyl-D-glucosamine; N-Acetyl-L-glutamate; R Acetoin; Acetamide; Adenine; L-Alanine; D-Alanyl-D-alanine; Alginate 5 units of D mannuronate completelly acetylated; L-Arabinose; L-Arginine; L-Asparagine; L-Aspartate; Biotin; Butyrate (n-C4:0); Benzoate; Calcium; L-Carnosine; Cellobiose; Choline; Choline sulfate; Citrate; Chloride; Carboxymycobactin T (R=8 carbon, final carbon is carboxyl group); CO2; Carbon monoxide; Coenzyme A; Co2+; L-Carnitine; Copper; Hydrogen cyanide; L-Cysteine; DAMP; Decanoate (n-C10:0); DCMP; DGMP; DIMP C10H12N4O7P; Deoxyribose; DTMP; DUMP; 1-deoxy-D-xylulose; Enterochelin; Formaldehyde; Fe2+; Iron (Fe3+); Fe(III)dicitrate; 2-3-dihydroxybenzoylserine trimer-Fe-III; Ferrypyoverdine P putida KT2440 specific; Fe-enterobactin; Folate; D-Fructose; L-Fucose; Fumarate; Beta D-Galactose; D-Galactose; D-Galactarate; D Galactarate; Galactitol; D-Galacturonate; Glycolaldehyde; D-Glucose; D-Glucuronate; L-Glutamine; L-Glutamate; Beta-1,3/1,4-glucan (Barley, n=4, Glc beta1->3,4 Glc); Beta-1,3/1,4-glucan (Barley, n=6, Glc beta1->3,4 Glc); Glycine; D-Glyceraldehyde; Glycine betaine; Glycerol 2-phosphate; Glycerol; Glycolate; Reduced glutathione; Guanine; Hydrogen; Hydrogen peroxide; H2O; Hydrogen sulfide; H+; Hydroxylamine; Bicarbonate; L-Histidine; Heptanoate; Hexanoate (n-C6:0); Isobutanol; L-Isoleucine; IMP; Indole 3 acetate; Indole; Myo-Inositol; Iron bound extracellular staphyloferrin A; Iron bound extracellular staphyloferrin B; Potassium; D-Lactate; L-Lactate; Lactose; L-Leucine; Lipoate; Laminaribiose; L-Lysine; L-Lyxose; M-Xylene; D-Malate; L-Malate; Maltose; Maltohexaose; D-Mannose; Mannotetraose; Methanol; D-Methionine; L-Methionine; L methionine R oxide; L Methionine S oxide; Magnesium; Manganese.
Boundary reactions, extracellular space, both ways: Molybdate; Methanesulfonate; Nitrogen; Nicotinamide; Ammonium; Nitrite; Nitrate; Nitric oxide; O2; Octadecenoate (n-C18:1); Octanoate (n-C8:0); Ornithine; Oxalate; P-methyltoluene; Phenylacetaldehyde; Phenylethyl alcohol; Phenethylamine; L-Phenylalanine; 10 Phenyldecanoic acid; 7 Phenylheptanoic acid; 6 Phenylhexanoic acid; Protoheme; 9 Phenylnonanoic acid; 8 Phenyloctanoic acid; 5 phenylvaleric acid; Phosphate; Pimelate; Propanoyl phosphate; Diphosphate; L-Proline; L-Prolinylglycine; O-Phospho-L-serine; Pentanoate; Putrescine; Pyoverdine P putida specific; Alpha-D-Ribose 5-phosphate; Raffinose; D-Ribose; Riboflavin C17H20N4O6; L-Rhamnose; Sulfur; Salicylate; Salmochelin-S4; Salmochelin-S4-Fe-III; D-Sorbitol; Selenate; L-Serine; Siroheme; Selenite; Sulfite; Sulfate; Spermidine; Staphyloferrin A; Staphyloferrin B; Succinate; Sucrose; D-tartrate; Taurine; Thiocyanate; Thiamin; L-Threonine; L-Threonine O-3-phosphate; Thymine; 2 4 6 Trinitrotoluene; Toluene; Trehalose; L-Tryptophan; Thiosulfate; L-Tyrosine; Undecaprenyl diphosphate; Undecaprenyl phosphate; UDPglucose; Uracil; Urate; Urea; L-Valine; Xanthine; Xanthosine 5'-phosphate; Xylotriose; D-Xylose; Xylan (4 backbone units, 1 glcur side chain); Xylobiose; Zinc.